A KEGG organism pathway
Organism: Burkholderia glumae LMG 2196 = ATCC 33617 (Prokaryotes > Bacteria > Betaproteobacteria > Burkholderia)
Projected from a reference pathway through KEGG orthologs, so not all of it need apply to this organism.
Only part of this genome's gene assignments is listed here.

Reaction sequence 1:
Step 1: Sedoheptulose 7-phosphate <=> D-glycero-beta-D-manno-Heptose 7-phosphate (R05645, EC 5.3.1.28). Catalysed by D-sedoheptulose 7-phosphate isomerase: KS03_1130.
Step 2: D-glycero-beta-D-manno-Heptose 7-phosphate => D-glycero-beta-D-manno-Heptose 1,7-bisphosphate. ATP + D-glycero-beta-D-manno-Heptose 7-phosphate <=> ADP + D-glycero-beta-D-manno-Heptose 1,7-bisphosphate (R05646, EC 2.7.1.167). Catalysed by D-glycero-beta-D-manno-heptose-7-phosphate kinase: rfaE1 (KS03_1818).
Step 3: D-glycero-beta-D-manno-Heptose 1,7-bisphosphate => D-glycero-beta-D-manno-Heptose 1-phosphate. D-glycero-beta-D-manno-Heptose 1,7-bisphosphate + H2O <=> D-glycero-beta-D-manno-Heptose 1-phosphate + Orthophosphate (R05647, EC 3.1.3.82). Catalysed by D-glycero-D-manno-heptose 1,7-bisphosphate phosphatase: KS03_509.
Step 4: D-glycero-beta-D-manno-Heptose 1-phosphate => ADP-D-glycero-beta-D-manno-heptose. ATP + D-glycero-beta-D-manno-Heptose 1-phosphate <=> Diphosphate + ADP-D-glycero-beta-D-manno-heptose (R05644, EC 2.7.7.70). Catalysed by D-glycero-beta-D-manno-heptose 1-phosphate adenylyltransferase: rfaE2 (KS03_678).
Step 5: ADP-D-glycero-beta-D-manno-heptose <=> ADP-L-glycero-beta-D-manno-heptose (R05176, EC 5.1.3.20). Catalysed by ADP-L-glycero-D-manno-heptose 6-epimerase: rfaD (KS03_1819).

Reaction sequence 2:
Step 1: D-Ribulose 5-phosphate <=> D-Arabinose 5-phosphate. D-Arabinose 5-phosphate <=> D-Ribulose 5-phosphate (R01530, EC 5.3.1.13). Catalysed by arabinose-5-phosphate isomerase: KS03_572.
Step 2: D-Arabinose 5-phosphate => 3-Deoxy-D-manno-octulosonate 8-phosphate. 3-Deoxy-D-manno-octulosonate 8-phosphate + Orthophosphate <=> Phosphoenolpyruvate + D-Arabinose 5-phosphate + H2O (R03254, EC 2.5.1.55). Catalysed by 2-dehydro-3-deoxyphosphooctonate aldolase (KDO 8-P synthase): kdsA (KS03_3220).
Step 3: 3-Deoxy-D-manno-octulosonate 8-phosphate => 3-Deoxy-D-manno-octulosonate. 3-Deoxy-D-manno-octulosonate 8-phosphate + H2O <=> 3-Deoxy-D-manno-octulosonate + Orthophosphate (R03350, EC 3.1.3.45). Catalysed by 3-deoxy-D-manno-octulosonate 8-phosphate phosphatase (KDO 8-P phosphatase): KS03_573.
Step 4: 3-Deoxy-D-manno-octulosonate => CMP-3-deoxy-D-manno-octulosonate. CTP + 3-Deoxy-D-manno-octulosonate <=> Diphosphate + CMP-3-deoxy-D-manno-octulosonate (R03351, EC 2.7.7.38). Catalysed by 3-deoxy-manno-octulosonate cytidylyltransferase (CMP-KDO synthetase): kdsB (KS03_362).

Reaction sequence 3:
Step 1: D-Glucose 1-phosphate => dTDP-glucose. dTTP + D-Glucose 1-phosphate <=> Diphosphate + dTDP-glucose (R02328, EC 2.7.7.24). Catalysed by glucose-1-phosphate thymidylyltransferase: rfbA (KS03_1657).
Step 2: dTDP-glucose => dTDP-4-oxo-6-deoxy-D-glucose. dTDP-glucose <=> dTDP-4-oxo-6-deoxy-D-glucose + H2O (R06513, EC 4.2.1.46). Catalysed by dTDP-glucose 4,6-dehydratase: rfbB (KS03_1656).
Step 3: dTDP-4-oxo-6-deoxy-D-glucose <=> dTDP-4-dehydro-beta-L-rhamnose (R06514, EC 5.1.3.13). Catalysed by dTDP-4-dehydrorhamnose 3,5-epimerase: rfbC (KS03_1658).
Step 4: dTDP-4-dehydro-beta-L-rhamnose => dTDP-L-rhamnose. dTDP-L-rhamnose + NADP+ <=> dTDP-4-dehydro-beta-L-rhamnose + NADPH + H+ (R02777, EC 1.1.1.133). Catalysed by dTDP-4-dehydrorhamnose reductase: rfbD (KS03_1659), mAT2B (KS03_3353).

Reaction sequence 4:
Step 1: GDP-mannose => GDP-4-dehydro-6-deoxy-D-mannose. GDP-mannose <=> GDP-4-dehydro-6-deoxy-D-mannose + H2O (R00888, EC 4.2.1.47). Catalysed by GDPmannose 4,6-dehydratase: gmd (KS03_1584), gmd (KS03_5065).
Step 2: GDP-4-dehydro-6-deoxy-D-mannose => GDP-6-deoxy-D-talose. GDP-6-deoxy-D-talose + NAD+ <=> GDP-4-dehydro-6-deoxy-D-mannose + NADH + H+ (R03396, EC 1.1.1.135). Catalysed by GDP-6-deoxy-D-talose 4-dehydrogenase: KS03_1585. Alternatively: GDP-6-deoxy-D-talose + NADP+ <=> GDP-4-dehydro-6-deoxy-D-mannose + NADPH + H+ (R03398, EC 1.1.1.135). Catalysed by GDP-6-deoxy-D-talose 4-dehydrogenase: KS03_1585.

Reaction sequence 5 (genes listed for only part of it):
Step 1: Sedoheptulose 7-phosphate <=> D-glycero-alpha-D-manno-Heptose 7-phosphate (R09769, EC 5.3.1.28). Catalysed by D-sedoheptulose 7-phosphate isomerase: KS03_1130.
Step 2: D-glycero-alpha-D-manno-Heptose 7-phosphate => D-glycero-alpha-D-manno-Heptose 1,7-bisphosphate. Reaction R09770.
Step 3: D-glycero-alpha-D-manno-Heptose 1,7-bisphosphate => D-glycero-alpha-D-manno-Heptose 1-phosphate. D-glycero-alpha-D-manno-Heptose 1,7-bisphosphate + H2O <=> D-glycero-alpha-D-manno-Heptose 1-phosphate + Orthophosphate (R09771, EC 3.1.3.83). Catalysed by D-glycero-D-manno-heptose 1,7-bisphosphate phosphatase: KS03_509.
Step 4: D-glycero-alpha-D-manno-Heptose 1-phosphate => GDP-D-glycero-alpha-D-manno-heptose. Reaction R09772.

Further reactions:
- UDP-L-Ara4FN => Undecaprenyl phosphate alpha-L-Ara4FN. UDP-L-Ara4FN + di-trans,poly-cis-Undecaprenyl phosphate <=> Undecaprenyl phosphate alpha-L-Ara4FN + UDP (R07661, EC 2.4.2.53). Catalysed by undecaprenyl-phosphate 4-deoxy-4-formamido-L-arabinose transferase: KS03_2377.
- Undecaprenyl phosphate alpha-L-Ara4FN => Undecaprenyl phosphate alpha-L-Ara4N. Undecaprenyl phosphate alpha-L-Ara4FN + H2O <=> Undecaprenyl phosphate alpha-L-Ara4N + Formate (R07662, EC 3.5.1.-). Catalysed by undecaprenyl phosphate-alpha-L-ara4FN deformylase: KS03_2374.
- CDP-4-dehydro-6-deoxy-D-glucose => CDP-4-dehydro-3,6-dideoxy-D-glucose. CDP-4-dehydro-3,6-dideoxy-D-glucose + NAD+ + H2O <=> CDP-4-dehydro-6-deoxy-D-glucose + NADH + H+ (R03391, EC 1.17.1.1). Catalysed by CDP-4-dehydro-6-deoxyglucose reductase, E3: KS03_309.
- CDP-4-dehydro-6-deoxy-D-glucose => CDP-4-dehydro-3,6-dideoxy-D-glucose. CDP-4-dehydro-3,6-dideoxy-D-glucose + NADP+ + H2O <=> CDP-4-dehydro-6-deoxy-D-glucose + NADPH + H+ (R03392, EC 1.17.1.1). Catalysed by CDP-4-dehydro-6-deoxyglucose reductase, E3: KS03_309.
- dTDP-4-oxo-6-deoxy-D-glucose => dTDP-4-amino-4,6-dideoxy-D-glucose. dTDP-4-amino-4,6-dideoxy-D-glucose + 2-Oxoglutarate <=> dTDP-4-oxo-6-deoxy-D-glucose + L-Glutamate (R02773, EC 2.6.1.33). Catalysed by dTDP-4-amino-4,6-dideoxy-D-glucose transaminase: KS03_1082.
- D-Glucose 1-phosphate <=> UDP-glucose. UTP + D-Glucose 1-phosphate <=> Diphosphate + UDP-glucose (R00289, EC 2.7.7.9). Catalysed by UTP--glucose-1-phosphate uridylyltransferase: galU (KS03_3025), galU (KS03_5057).
- N-Acetyl-alpha-D-glucosamine 1-phosphate => UDP-N-acetyl-alpha-D-glucosamine. UTP + N-Acetyl-alpha-D-glucosamine 1-phosphate <=> Diphosphate + UDP-N-acetyl-alpha-D-glucosamine (R00416, EC 2.7.7.23). Catalysed by bifunctional UDP-N-acetylglucosamine pyrophosphorylase / glucosamine-1-phosphate N-acetyltransferase: glmU (KS03_738).

The pathway described above: O-Antigen nucleotide sugar biosynthesis - Burkholderia glumae LMG 2196 = ATCC 33617
KEGG pathway bgu00541
Class: Metabolism > Glycan biosynthesis and metabolism

Modules complete in this genome:
- CMP-KDO biosynthesis, ribulose-5P => CMP-KDO (M00063)
- ADP-LDmanHep biosynthesis, sedoheptulose-7P => ADP-LDmanHep (M00064)
- dTDP-L-Rha biosynthesis, Glc-1P => dTDP-L-Rha (M00793)
- GDP-6-deoxy-Tal biosynthesis, GDP-Man => GDP-6-deoxy-Tal (M01019)
